UDP-N-acetyl-D-glucosamine biosynthesis I in an organism or community that the file does not name
Subsystem of GCA_025148125.1 (dienerlab/2026_strain_course), a genome-scale metabolic model of an organism or community that the file does not name. It holds 7 reactions and 3 genes.

- D-glucose-6-phosphate <-> D-fructose-6-phosphate in the cytosol. D-glucose-6-phosphate aldose-ketose-isomerase (EC 5.3.1.9), encoded by CP102267_1_3756. KEGG R00771; MetaNetX MNXR106678.
- L-Glutamine + D-fructose-6-phosphate <-> L-Glutamate + D-Glucosamine phosphate in the cytosol. L-glutamine:D-fructose-6-phosphate isomerase (deaminating) (EC 2.6.1.16), encoded by CP102267_1_1765. KEGG R00768; MetaNetX MNXR106675.
- L-Glutamine + 6-O-phosphonato-beta-D-fructofuranose <-> L-Glutamate + D-Glucosamine phosphate in the cytosol. L-glutamine:D-fructose-6-phosphate isomerase (deaminating) (EC 2.6.1.16), encoded by CP102267_1_1765.
- D-Glucosamine1-phosphate <-> D-Glucosamine phosphate in the cytosol. D-Glucosamine 1-phosphate 1,6-phosphomutase (EC 5.4.2.10), encoded by CP102267_1_3342. KEGG R02060; MetaNetX MNXR102526.
- beta-D-Glucose 6-phosphate <-> D-fructose-6-phosphate in the cytosol. beta-D-Glucose 6-phosphate ketol-isomerase (EC 5.3.1.9), encoded by CP102267_1_3756.
- D-glucose-6-phosphate <-> beta-D-Glucose 6-phosphate in the cytosol. alpha-D-Glucose 6-phosphate ketol-isomerase (EC 5.3.1.9), encoded by CP102267_1_3756.
- 6-O-phosphonato-alpha-D-glucopyranose <-> 6-O-phosphonato-beta-D-fructofuranose in the cytosol. alpha-D-Glucose 6-phosphate ketol-isomerase (EC 5.3.1.9), encoded by CP102267_1_3756.

Genes: CP102267_1_1765, CP102267_1_3756, CP102267_1_3342